Valine, leucine and isoleucine degradation in Comamonas terrigena NBRC 13299
Subsystem of EMBL GEMs Comamonas terrigena NBRC 13299, a genome-scale metabolic model of Comamonas terrigena NBRC 13299. It holds 4 reactions and 4 genes.
The model file names no subsystems; reactions are grouped by the subsystem or pathway that their identifiers have in BiGG, VMH, KEGG or MetaCyc, so a group may be only a fragment of its pathway.

1. 3-hydroxyacyl-CoA dehydratase (3-hydroxyisobutyryl-CoA) (mitochondria), EC 4.2.1.17
   H2O + 2-Methylprop-2-enoyl-CoA => (S)-3-Hydroxyisobutyryl-CoA  (cytosol)

2. 2 Methylprop 2 enoyl CoA  2 Methylbut 2 enoyl CoA, EC 4.2.1.17
   H2O + Trans-2-Methylbut-2-enoyl-CoA <=> (S)-3-Hydroxy-2-methylbutyryl-CoA  (cytosol)
   Genes: CT3_RS03015 [WP_066540186_1]

3. 3 hydroxyacyl CoA dehydrogenase  2 Methylacetoacetyl CoA, EC 1.1.1.35
   Nicotinamide adenine dinucleotide + (S)-3-Hydroxy-2-methylbutyryl-CoA <=> H+ + Nicotinamide adenine dinucleotide - reduced + 2-Methyl-3-acetoacetyl-CoA  (cytosol)
   Genes: CT3_RS18425 [WP_066540937_1]

4. 2-Methylacetyl-CoA thiolase, EC 2.3.1.9
   Coenzyme A + 2-Methyl-3-acetoacetyl-CoA => Acetyl-CoA + Propanoyl-CoA  (cytosol)
   Genes: CT3_RS10060 [WP_066534282_1] or CT3_RS18420 [WP_066540935_1]